Histidine metabolism in an organism or community that the file does not name
Subsystem of strep_therm (SystemsBioinformatics/dynamic-community-fba), a genome-scale metabolic model of an organism or community that the file does not name. It holds 9 reactions and 11 genes.
The model file names no subsystems; reactions are grouped by the subsystem or pathway that their identifiers have in BiGG, VMH, KEGG or MetaCyc, so a group may be only a fragment of its pathway.

- ATP + alpha D Ribose 5 phosphate ⇌ AMP + H + 5 Phospho alpha D ribose 1 diphosphate in the cytoplasm. phosphoribosylpyrophosphate synthetase (EC 2.7.6.1), encoded by CH8_0051 or CH8_1551.
- ATP + 5 Phospho alpha D ribose 1 diphosphate → Diphosphate + 1-(5-Phosphoribosyl)-ATP in the cytoplasm. ATP phosphoribosyltransferase (EC 2.4.2.17), encoded by CH8_1298.
- H2O + 1-(5-Phosphoribosyl)-ATP ⇌ H + Diphosphate + 1-(5-Phosphoribosyl)-AMP in the cytoplasm. Phosphoribosyl-ATP pyrophosphatase (EC 3.6.1.31), encoded by CH8_1291.
- H2O + 1-(5-Phosphoribosyl)-AMP ⇌ 1-(5-Phosphoribosyl)-5-[(5-phosphoribosylamino)methylideneamino]imidazole-4-carboxamide in the cytoplasm. Phosphoribosyl-ATP pyrophosphatase (EC 3.5.4.19), encoded by CH8_1292.
- 1-(5-Phosphoribosyl)-5-[(5-phosphoribosylamino)methylideneamino]imidazole-4-carboxamide ⇌ 5-[(5-phospho-1-deoxyribulos-1-ylamino)methylideneamino]-1-(5-phosphoribosyl)imidazole-4-carboxamide in the cytoplasm. 1 5 phosphoribosyl 5 5 phosphoribosylamino methylideneamino imidazole 4 carboxamide isomerase (EC 5.3.1.16), encoded by CH8_1294.
- L Glutamine + 5-[(5-phospho-1-deoxyribulos-1-ylamino)methylideneamino]-1-(5-phosphoribosyl)imidazole-4-carboxamide → 5 Amino 1 5 Phospho D ribosyl imidazole 4 carboxamide + D-erythro-1-(Imidazol-4-yl)glycerol 3-phosphate + L Glutamate + H in the cytoplasm. Imidazole glycerol 3 phosphate synthase (EC 2.4.2.-, 4.1.3.-, 4.3.2.), encoded by CH8_1293 and CH8_1295.
- L Glutamate + 3-(Imidazol-4-yl)-2-oxopropyl phosphate → 2 Oxoglutarate + L-Histidinol phosphate in the cytoplasm. histidinol phosphate transaminase (EC 2.6.1.9), encoded by CH8_1300.
- H2O + L-Histidinol phosphate → L-Histidinol + Phosphate in the cytoplasm. histidinol phosphatase (EC 3.1.3.15), encoded by CH8_1307.
- H2O + L-Histidinol + 2 NAD+ → 3 H + L Histidine + 2 Nicotinamide adenine dinucleotide reduced in the cytoplasm. histidinol dehydrogenase (EC 1.1.1.23), encoded by CH8_1297.